GCA_023347275.1 (dienerlab/2026_strain_course): molybdopterin biosynthesis
Organism: an organism or community that the file does not name
3 reactions and 4 genes.

1. GTP 8,9-lyase (cyclic pyranopterin monophosphate-forming), EC 4.1.99.22
   H2O + GTP → PPi + H+ + 8-amino-2,12,12-trihydroxy-4,4a,5a,6,9,10,11,11a,12,12a-decahydro-[1,3,2]dioxaphosphinino[4',5':5,6]pyrano[3,2-g]pteridine 2-oxide  (cytosol)
   Genes: CP094468_1_2141

2. RXN-9787, EC 2.8.1.7
   L-Cysteine + a [ThiI sulfur-carrier protein]-L-cysteine → L-Alanine + a ThiI persulfide  (cytosol)
   Genes: CP094468_1_1169 or CP094468_1_1768 or CP094468_1_321

3. RXN-9788, EC 2.8.1.7
   2 Reducedferredoxin + a ThiI persulfide + Adenylated-ThiS-Proteins → AMP + 2 Oxidizedferredoxin + a [ThiI sulfur-carrier protein]-L-cysteine + C-terminal Gly-NH-CH(2)-C(O)SH residue  (cytosol)
   Genes: CP094468_1_1169 or CP094468_1_1768 or CP094468_1_321